pentose phosphate pathway (non-oxidative branch) II in an organism or community that the file does not name
Subsystem of output_orthofinder_from_UTI89 (PaulineGHG/aucomana), a genome-scale metabolic model of an organism or community that the file does not name. It holds 5 reactions and 8 genes.

1. hypothetical protein
   D-sedoheptulose 1,7-bisphosphate ⇌ glycerone phosphate + D-erythrose 4-phosphate  (cytosol)
   Genes: (ECIAI1_2170) or (ECIAI1_2171) or (ECIAI1_3045)

2. transketolase II
   D-erythrose 4-phosphate + D-xylulose 5-phosphate ⇌ β-D-fructofuranose 6-phosphate + D-glyceraldehyde 3-phosphate  (cytosol)
   Genes: (ECIAI1_2513) or (ECIAI1_3060) or (ECIAI1_2513)

3. transketolase II
   D-sedoheptulose 7-phosphate + D-glyceraldehyde 3-phosphate ⇌ D-ribose 5-phosphate + D-xylulose 5-phosphate  (cytosol)
   Genes: (ECIAI1_2513) or (ECIAI1_3060) or (ECIAI1_2513)

4. ribose-5-phosphate isomerase, constitutive
   D-ribose 5-phosphate ⇌ D-ribulose 5-phosphate  (cytosol)
   Genes: (ECIAI1_4320) or (ECIAI1_3034)

5. D-ribulose-5-phosphate 3-epimerase
   D-ribulose 5-phosphate ⇌ D-xylulose 5-phosphate  (cytosol)
   Genes: ECIAI1_3524